Lactobacillus equigenerosi strain NRIC 0697 (Tjmoutinho/Lactobacillus), a genome-scale metabolic model of Limosilactobacillus equigenerosi: subsystems with one or two reactions
The model file names no subsystems; reactions are grouped by the subsystem or pathway that their identifiers have in BiGG, VMH, KEGG or MetaCyc, so a group may be only a fragment of its pathway.

- H2O + Isochorismate → Pyruvate + 2,3-Dihydroxy-2,3-dihydrobenzoate in the cytosol. Isochorismate pyruvate-hydrolase (EC 3.3.2.1), encoded by 417373_._4_._peg_._1062.
Subsystem: Biosynthesis of siderophore group nonribosomal peptides

- H2O + NAD + trans-2-Methyl-5-isopropylhexa-2,5-dienal ⇌ NADH + 2 H+ + trans-2-Methyl-5-isopropylhexa-2,5-dienoic acid in the cytosol. trans-2-Methyl-5-isopropylhexa-2,5-dienal dehydrogenase (EC 1.2.1.-), encoded by 417373_._4_._peg_._499.
- H2O + NAD + cis-2-Methyl-5-isopropylhexa-2,5-dienal ⇌ NADH + 2 H+ + cis-2-Methyl-5-isopropylhexa-2,5-dienoic acid in the cytosol. cis-2-Methyl-5-isopropylhexa-2,5-dienal dehydrogenase (EC 1.2.1.-), encoded by 417373_._4_._peg_._499.
Subsystem: Limonene and pinene degradation

- S-Ribosylhomocysteine → Homocysteine + 4-5-dihydroxy-2-3-pentanedione in the cytosol. S-ribosylhomocysteine lyase (EC 4.4.1.21), encoded by 417373_._4_._peg_._1156.
Subsystem: S-adenosyl-L-methionine cycle I

- D-arabino-6-Phospho-hex-3-ulose ⇌ D-fructose-6-phosphate in the cytosol. D-arabino-hex-3-ulose-6-phosphate isomerase (EC 5.3.1.27), encoded by 417373_._4_._peg_._415.
- ATP + D-fructose-6-phosphate ⇌ ADP + H+ + D-fructose-1,6-bisphosphate in the cytosol. ATP:D-fructose-6-phosphate 1-phosphotransferase (EC 2.7.1.11), encoded by 417373_._4_._peg_._221.
Subsystem: Methane metabolism

- Putrescine + Spermidine ⇌ 1,3-Propanediamine + Homospermidine in the cytosol. Spermidine:putrescine 4-aminobutyltransferase (propane-1,3-diamine-forming) (EC 2.5.1.44, 2.5.1.45), encoded by 417373_._4_._peg_._199.
Subsystem: homospermidine biosynthesis

- H2O + PPi → 2 Phosphate + H+ in the cytosol. diphosphate phosphohydrolase (EC 3.6.1.1), encoded by 417373_._4_._peg_._718.
Subsystem: (aminomethyl)phosphonate degradation

- 2 Putrescine ⇌ NH3 + Homospermidine in the cytosol. Putrescine:putrescine 4-aminobutyltransferase (ammonia-forming) (EC 2.5.1.44), encoded by 417373_._4_._peg_._199.
Subsystem: Tropane, piperidine and pyridine alkaloid biosynthesis

- CTP + Ciliatine ⇌ PPi + H+ + CMPciliatine in the cytosol. CTP:ethanolamine-phosphate cytidylyltransferase (EC 2.7.7.14), encoded by 417373_._4_._peg_._1360.
Subsystem: Phosphonate and phosphinate metabolism

- D-Mucic acid → H2O + 5-Dehydro-4-deoxy-D-glucarate in the cytosol. galactarate hydro-lyase (5-dehydro-4-deoxy-D-glucarate-forming) (EC 4.2.1.42), encoded by 417373_._4_._peg_._1448.
- Phosphate + H+ + GDP-L-galactose ⇌ GDP + L-Galactose 1-phosphate in the cytosol. rxn07493 (EC 2.7.7.-, 2.7.7.69), encoded by 417373_._4_._peg_._769.
Subsystem: Ascorbate and aldarate metabolism

- ATP + Acetate ⇌ ADP + Acetylphosphate in the cytosol. ATP:acetate phosphotransferase (EC 2.7.2.1, 2.7.2.15), encoded by 417373_._4_._peg_._1535.
- Phosphate + Acetyl-CoA ⇌ CoA + Acetylphosphate in the cytosol. acetyl-CoA:phosphate acetyltransferase (EC 2.3.1.8), encoded by 417373_._4_._peg_._309.
Subsystem: Taurine and hypotaurine metabolism

- H2O + NAD + beta-Alanopine ⇌ NADH + Pyruvate + H+ + beta-Alanine in the cytosol. N-(D-1-carboxyethyl)-beta-alanine:NAD+ oxidoreductase (beta-alanine-forming) (EC 1.5.1.26), encoded by 417373_._4_._peg_._767.
Subsystem: pyruvate fermentation to opines

- 2 Sucrose ⇌ D-Glucose + 1F-beta-D-Fructosylsucrose in the cytosol. sucrose:sucrose 1'-beta-D-fructosyltransferase (EC 2.4.1.99), encoded by 417373_._4_._peg_._1174.
Subsystem: fructan biosynthesis

- ATP + Dephospho-CoA ⇌ Adenine + 2'-(5''-triphosphoribosyl)-3'-dephospho-CoA in the cytosol. ATP:3'-dephospho-CoA 5-triphosphoribosyltransferase (EC 2.4.2.52, 2.7.8.25), encoded by 417373_._4_._peg_._1325.
Subsystem: citrate lyase activation

- L-Arginine + Glyceraldehyde3-phosphate ⇌ Phosphate + H+ + L-N2-(2-Carboxyethyl)arginine in the cytosol. rxn03762 (EC 2.5.1.66), encoded by 417373_._4_._peg_._1052.
Subsystem: Clavulanic acid biosynthesis

- ATP + Riboflavin ⇌ ADP + FMN + H+ in the cytosol. ATP:riboflavin 5'-phosphotransferase (EC 2.7.1.26), encoded by 417373_._4_._peg_._1284 and 417373_._4_._peg_._1284.
- ATP + FMN → PPi + FAD in the cytosol. ATP:FMN adenylyltransferase (EC 2.7.7.2), encoded by 417373_._4_._peg_._1284 and 417373_._4_._peg_._1284.
Subsystem: Riboflavin metabolism

- H2O + Benzamide → NH3 + Benzoate in the cytosol. Acylamide aminohydrolase (EC 3.5.1.4), encoded by 417373_._4_._peg_._1025.
Subsystem: Aminobenzoate degradation

- H2O + Acetyl-CoA + Acetoacetyl-CoA → CoA + H+ + HMG-CoA in the cytosol. acetyl-CoA:acetoacetyl-CoA C-acetyltransferase (thioester-hydrolysing, carboxymethyl-forming) (EC 2.3.3.10, 4.1.3.5), encoded by 417373_._4_._peg_._1380.
Subsystem: Synthesis and degradation of ketone bodies

- D-Glucose [extracellular] + H+ [extracellular] ⇌ D-Glucose [cytosol] + H+ [cytosol]. D-glucose transport in via proton symport, encoded by 417373_._4_._peg_._654.
Subsystem: 1,3-propanediol biosynthesis (engineered)

- CMP + 2 H+ + Plasmenylethanolamine ⇌ CDPethanolamine + 1-Alkenyl-2-acylglycerol in the cytosol. rxn07261 (EC 2.7.8.1), encoded by 417373_._4_._peg_._1090.
- CDPethanolamine + 1-Alkyl-2-acylglycerol ⇌ CMP + 2 H+ + 1-Alkyl-2-acylglycerophosphoethanolamine in the cytosol. CDPethanolamine:1-alkyl-2-acylglycerol ethanolaminephosphotransferase (EC 2.7.8.1), encoded by 417373_._4_._peg_._1090.
Subsystem: Ether lipid metabolism

- ATP + Lipoate ⇌ PPi + Lipoyl-AMP in the cytosol. ATP:lipoate adenylyltransferase (EC 2.7.7.63), encoded by 417373_._4_._peg_._1421 or 417373_._4_._peg_._1422 or 417373_._4_._peg_._449.
Subsystem: Lipoic acid metabolism

- UDP-galactose + Undecaprenylphosphate ⇌ UMP + alpha-D-Galactosyl-diphosphoundecaprenol in the cytosol. UDP galactose:undecaprenyl-phosphate galactose phosphotransferase (EC 2.7.8.6), encoded by 417373_._4_._peg_._954.
Subsystem: succinoglycan biosynthesis

- H2O + NAD + 1-Hydroxy-2-naphthaldehyde ⇌ NADH + 2 H+ + 1-Hydroxy-2-naphthoate in the cytosol. rxn03921 (EC 1.2.1.-), encoded by 417373_._4_._peg_._499.
- H2O + NAD + o-Formylbenzoic acid ⇌ NADH + 2 H+ + Phthalate in the cytosol. 2-formylbenzoate:NAD+ oxidoreductase (EC 1.2.1.78), encoded by 417373_._4_._peg_._499.
Subsystem: Polycyclic aromatic hydrocarbon degradation

- 2-Oxo-6-aminocaproate → H2O + H+ + delta1-Piperideine-2-carboxylate in the cytosol. 6-Amino-2-oxohexanoate cyclation, no gene assigned.
Subsystem: Lysine degradation

- NAD + trans-3-Chloro-2-propene-1-ol ⇌ NADH + H+ + 3-Chloroallyl aldehyde in the cytosol. trans-3-Chloro-2-propene-1-ol:NAD+ oxidoreductase (EC 1.1.1.1), encoded by 417373_._4_._peg_._167 or 417373_._4_._peg_._412 or 417373_._4_._peg_._932.
- NAD + cis-3-Chloro-2-propene-1-ol ⇌ NADH + H+ + cis-3-Chloroallyl aldehyde in the cytosol. cis-3-Chloro-2-propene-1-ol:NAD+ oxidoreductase (EC 1.1.1.1), encoded by 417373_._4_._peg_._167 or 417373_._4_._peg_._412 or 417373_._4_._peg_._932.
Subsystem: Chloroalkane and chloroalkene degradation

- S-Adenosyl-L-methionine + Apigenin ⇌ S-Adenosyl-homocysteine + H+ + Acacetin in the cytosol. S-Adenosyl-L-methionine:5,7,4'-trihydroxyflavone 4'-O-methyltransferase (EC 2.1.1.75), encoded by 417373_._4_._peg_._367.
Subsystem: Flavone and flavonol biosynthesis

- ACTN ⇌ (S)-Acetoin in the cytosol. (R)-Acetoin racemase (EC 5.1.2.4), encoded by 417373_._4_._peg_._511.
Subsystem: Butanoate metabolism

- Isopentenyldiphosphate + Farnesyldiphosphate → PPi + H+ + trans,trans,cis-Geranylgeranyl diphosphate in the cytosol. Farnesyl diphosphate:Isopentenyl diphosphate farnesyl cistransferase (EC 2.5.1.-), encoded by 417373_._4_._peg_._612.
Subsystem: rubber biosynthesis

- beta-Alanyl-CoA ⇌ NH3 + Acrylyl-CoA in the cytosol. beta-alanyl-CoA ammonia-lyase (acryloyl-CoA-forming) (EC 4.3.1.6), encoded by 417373_._4_._peg_._363.
Subsystem: beta-Alanine metabolism

- H2O + NADP + Nitrite ⇌ NADPH + H+ + Nitrate in the cytosol. nitrite:NADP+ oxidoreductase (EC 1.7.1.2, 1.7.1.3), encoded by 417373_._4_._peg_._301.
Subsystem: Nitrogen metabolism

- DMAPP + Leachianone G ⇌ PPi + H+ + Sophoraflavanone G in the cytosol. dimethylallyl-diphosphate:leachianone-G 2''-dimethylallyltransferase (EC 2.5.1.71), encoded by 417373_._4_._peg_._845.
Subsystem: sophoraflavanone G biosynthesis

- NAD + 6-Phospho-D-gluconate ⇌ NADH + CO2 + D-Ribulose5-phosphate in the cytosol. rxn11040 (EC 1.1.1.343, 1.1.1.44), encoded by 417373_._4_._peg_._125.
Subsystem: heterolactic fermentation

- ADP [cytosol] + Phosphate [cytosol] + 4 H+ [extracellular] ⇌ H2O [cytosol] + ATP [cytosol] + 3 H+ [cytosol]. F(1)-ATPase (EC 3.6.3.14, 7.1.2.2), encoded by 417373_._4_._peg_._1310 and 417373_._4_._peg_._1311 and 417373_._4_._peg_._1312 and 417373_._4_._peg_._1313.
Subsystem: ATP biosynthesis

- Phosphate + D-fructose-6-phosphate → H2O + Acetylphosphate + D-Erythrose4-phosphate in the cytosol. D-fructose-6-phosphate D-erythrose-4-phosphate-lyase (adding phosphate; acetyl-phosphate-forming) (EC 4.1.2.22), encoded by 417373_._4_._peg_._140.
Subsystem: Carbon fixation in photosynthetic organisms

- L-Alanine ⇌ D-Alanine in the cytosol. alanine racemase (EC 5.1.1.1), encoded by 417373_._4_._peg_._1061 or 417373_._4_._peg_._1176.
- ATP + 2 D-Alanine → ADP + Phosphate + H+ + Ala-Ala in the cytosol. D-AlanineD-Alanine ligase (ADP-forming) (EC 6.3.2.4), no gene assigned.
Subsystem: D-Alanine metabolism

- L-Malate ⇌ H2O + Fumarate in the cytosol. (S)-malate hydro-lyase (fumarate-forming) (EC 4.2.1.2), encoded by 417373_._4_._peg_._1142.
Subsystem: Citrate cycle (TCA cycle)

- CTP + KDO → PPi + H+ + CMP-KDO in the cytosol. CTP:3-deoxy-D-manno-octulosonate cytidylyltransferase (EC 2.7.7.38), encoded by 417373_._4_._peg_._611.
Subsystem: Lipopolysaccharide biosynthesis

- D-Lactate + Ubiquinone-8 → Pyruvate + Ubiquinol-8 in the cytosol. D-lactate dehydrogenase (EC 1.1.-.-, 1.1.2.4, 1.1.5.-), encoded by 417373_._4_._peg_._145 or 417373_._4_._peg_._617 or 417373_._4_._peg_._931.
Subsystem: superpathway of methylglyoxal degradation

- NAD + (Hydroxymethylphenyl)succinyl-CoA ⇌ NADH + H+ + Benzoylsuccinyl-CoA in the cytosol. (3S)-3-Hydroxyacyl-CoA:NAD+ oxidoreductase (EC 1.1.1.35), encoded by 417373_._4_._peg_._789.
Subsystem: Toluene degradation

- Violaxanthin ⇌ Neoxanthin in the cytosol. violaxanthin-neoxanthin isomerase (epoxide-opening) (EC 5.3.99.9), encoded by 417373_._4_._peg_._1168 or 417373_._4_._peg_._4.
- 9'-cis-Neoxanthin ⇌ 9-cis-Violaxanthin in the cytosol. violaxanthin-neoxanthin isomerase (epoxide-opening) (EC 5.3.99.9), encoded by 417373_._4_._peg_._1168 or 417373_._4_._peg_._4.
Subsystem: Carotenoid biosynthesis

- (Z)-Phenylacetaldehyde oxime ⇌ H2O + Benzyl cyanide in the cytosol. (Z)-phenylacetaldehyde-oxime hydro-lyase (EC 4.99.1.7), encoded by 417373_._4_._peg_._1061.
Subsystem: Cyanoamino acid metabolism

- NADH + H+ + Chloral hydrate ⇌ H2O + NAD + Trichloroethanol in the cytosol. Trichloroethanol:NAD+ oxidoreductase (EC 1.1.1.1), encoded by 417373_._4_._peg_._167 or 417373_._4_._peg_._412 or 417373_._4_._peg_._932.
Subsystem: Metabolism of xenobiotics by cytochrome P450

- CMP-N-acetylneuraminate + GM3 ⇌ CMP + H+ + GD3 in the cytosol. CMP-N-acetylneuraminate:alpha-N-acetylneuraminyl-2,3-beta-D-galactoside alpha-2,8-N-acetylneuraminyltransferase (EC 2.4.99.8), encoded by 417373_._4_._peg_._525.
Subsystem: Glycosphingolipid biosynthesis - ganglio series

- H+ + 4-Carboxymuconolactone → CO2 + 3-oxoadipate-enol-lactone in the cytosol. 4-Carboxymuconolactone carboxy-lyase (EC 4.1.1.44), encoded by 417373_._4_._peg_._1562.
- H2O + NADP + CO2 + Quinol → NADPH + O2 + 2 H+ + 4-Hydroxybenzoate in the cytosol. 4-hydroxybenzoate,NADPH:oxygen oxidoreductase (1-hydroxylating, decarboxylating) (EC 1.14.13.64), no gene assigned.
Subsystem: Benzoate degradation

- Homocysteine + S-Methyl-L-methionine ⇌ 2 L-Methionine + H+ in the cytosol. S-methylmethionine homocysteine transmethylase (EC 2.1.1.10), encoded by 417373_._4_._peg_._664.
Subsystem: L-methionine salvage from L-homocysteine

- NADPH + H+ + N2-Acetyl-L-aminoadipyl-delta-phosphate → NADP + Phosphate + N2-Acetyl-L-aminoadipate semialdehyde in the cytosol. rxn04658 (EC 1.2.1.-), encoded by 417373_._4_._peg_._499.
Subsystem: L-lysine biosynthesis V

- H2O + Biuret ⇌ NH3 + Allophanate in the cytosol. biuret amidohydrolase (EC 3.5.1.84), encoded by 417373_._4_._peg_._1115 or 417373_._4_._peg_._820.
Subsystem: Atrazine degradation

- H2O + Acrylamide → NH3 + Acrylate in the cytosol. AMID5 (EC 3.5.1.4), encoded by 417373_._4_._peg_._1025.
Subsystem: Styrene degradation

- H2O + H+ + 5'-Deoxy-5-fluorocytidine ⇌ NH3 + Doxifluridine in the cytosol. 5'-deoxy-5-fluorocytidine aminohydrolase (EC 3.5.4.5), encoded by 417373_._4_._peg_._528.
Subsystem: Drug metabolism - other enzymes

- CO2 + 2-Oxobutyrate ⇌ H+ + Methyloxaloacetate in the cytosol. methyloxaloacetate carboxy-lyase (2-oxobutanoate-forming) (EC 4.1.1.3), encoded by 417373_._4_._peg_._598.
Subsystem: C5-Branched dibasic acid metabolism

- NAD + 3,4-Dihydroxyphenylethyleneglycol ⇌ NADH + H+ + 3,4-Dihydroxymandelaldehyde in the cytosol. 3,4-Dihydroxyphenylethyleneglycol:NAD+ oxidoreductase (EC 1.1.1.1), encoded by 417373_._4_._peg_._167 or 417373_._4_._peg_._412 or 417373_._4_._peg_._932.
Subsystem: Tyrosine metabolism

- ATP + Sedoheptulose7-phosphate ⇌ ADP + H+ + Sedoheptulose 1,7-bisphosphate in the cytosol. ATP:Sedoheptulose 7-phosphate 1-phosphotransferase (EC 2.7.1.11), encoded by 417373_._4_._peg_._221.
Subsystem: sedoheptulose bisphosphate bypass

- H+ + Hydroxypyruvate ⇌ CO2 + Glycolaldehyde in the cytosol. hydroxypyruvate carboxy-lyase (glycolaldehyde-forming) (EC 4.1.1.40), encoded by 417373_._4_._peg_._1562.
Subsystem: Glyoxylate and dicarboxylate metabolism

- NADP + D-glucose-6-phosphate ⇌ NADPH + H+ + 6-phospho-D-glucono-1-5-lactone in the cytosol. D-glucose-6-phosphate:NADP+ 1-oxidoreductase (EC 1.1.1.363, 1.1.1.49), encoded by 417373_._4_._peg_._126.
Subsystem: pentose phosphate pathway (oxidative branch) I

- ATP + L-Glutamate + Dihydropteroate → ADP + Phosphate + H+ + Dihydrofolate in the cytosol. 7,8-dihydropteroate:L-glutamate ligase (ADP-forming) (EC 6.3.2.12, 6.3.2.17), encoded by 417373_._4_._peg_._1253 and 417373_._4_._peg_._1253.
- ATP + L-Glutamate + Tetrahydrofolate → ADP + Phosphate + H+ + THF-L-glutamate in the cytosol. Tetrahydrofolate:L-glutamate gamma-ligase (ADP-forming) (EC 6.3.2.17), encoded by 417373_._4_._peg_._1253 and 417373_._4_._peg_._1253.
Subsystem: Folate biosynthesis

- 3 S-Adenosyl-L-methionine ⇌ 4 H+ + 3 5-Methylthioadenosine + Nicotianamine in the cytosol. S-adenosyl-L-methionine:S-adenosyl-L-methionine 3-amino-3-carboxypropyltransferase (EC 2.5.1.43), encoded by 417373_._4_._peg_._663.
Subsystem: 2'-deoxymugineic acid phytosiderophore biosynthesis

- UDP-N-acetylglucosamine + Undecaprenylphosphate → UMP + Undecaprenyl diphospho N-acetyl-glucosamine in the cytosol. UDP-N-acetyl-D-glucosamine:undecaprenyl-phosphate N-acetyl-D-glucosamine phosphotransferase (EC 2.7.8.33), no gene assigned.
Subsystem: enterobacterial common antigen biosynthesis

- UDP-N-acetyl-D-mannosamine + Undecaprenyl diphospho N-acetyl-glucosamine → UDP + N-Acetyl-beta-D-mannosaminyl-1,4-N-acetyl-D- glucosaminyldiphosphoundecaprenol in the cytosol. UDP-N-acetyl-D-mannosamine:N-acetyl-beta-D-glucosaminyldiphosphoundecaprenol beta-1,4-N-acetylmannosaminyltransferase (EC 2.4.1.187), no gene assigned.
Subsystem: poly(ribitol phosphate) wall teichoic acid biosynthesis I (B. subtilis)

- 1-4-Dihydroxy-2-naphthoate + Farnesylfarnesylgeraniol → CO2 + PPi + 2-Demethylmenaquinol 8 in the cytosol. 1,4-dihydroxy-2-naphthoate octaprenyltransferase (EC 2.5.1.74), no gene assigned.
Subsystem: superpathway of chorismate metabolism

- NAD + CoA + 3MOP → NADH + CO2 + 2-Methylbutyryl-CoA in the cytosol. (S)-3-methyl-2-oxopentanoate:NAD+ 2-oxidoreductase (CoA-methylbutanoylating) (EC 1.2.1.-, 1.2.1.25), no gene assigned.
Subsystem: L-isoleucine degradation I

- H2O + NAD + L-Isoleucine → NADH + NH3 + H+ + 3MOP in the cytosol. L-Isoleucine:NAD+ oxidoreductase(deaminating) (EC 1.4.1.9), no gene assigned.
Subsystem: Valine, leucine and isoleucine biosynthesis